One subsystem of SRR9205930.asm1 (Gibbons-Lab/2021_microbiome_course_data), a genome-scale metabolic model of an organism or community that the file does not name: 4 reactions and 2 genes.
The model file names no subsystems; reactions are grouped by the subsystem or pathway that their identifiers have in BiGG, VMH, KEGG or MetaCyc, so a group may be only a fragment of its pathway.

1. Benzoate CoA ligase, EC 6.2.1.25
   ATP + Benzoate + Coenzyme A + 4 H+ -> AMP + Benzoyl-CoA + Diphosphate  (cytosol)
   Genes: k141_21_173
   Rhea 10132, 10133; KEGG R01422; MetaNetX MNXR96223

2. Succinyl:benzoate CoA transferase
   Benzoate + 4 H+ + Succinyl-CoA <-> Benzoyl-CoA + Succinate  (cytosol)
   Genes: k141_28_4
   MetaNetX MNXR104614

3. Succinyl:4-hydroxybenzoate CoA transferase
   4-Hydroxybenzoate + Succinyl-CoA <-> 4 hydroxybenoyl CoA + Succinate  (cytosol)
   Genes: k141_28_4
   MetaNetX MNXR104615

4. 4-hydroxybenzoate--coenzyme A ligase, EC 6.2.1.27
   4-Hydroxybenzoate + ATP + Coenzyme A -> 4 hydroxybenoyl CoA + AMP + Diphosphate  (cytosol)
   Genes: k141_21_173
   Rhea 23116, 23117; KEGG R01300; MetaNetX MNXR96224

Genes: k141_21_173, k141_28_4

Subsystem: Aromatic Compound degradation